One subsystem of AGORA2 Escherichia coli TA280, a genome-scale metabolic model of Escherichia coli TA280, version 2.01: 576 reactions and 106 genes.

1. Demand for ATP, Cytosolic
   ATP + Water -> ADP + proton + hydrogenphosphate  (cytosol)

2. DNA replication
   -> DNA replication  (cytosol)
   Genes: ECNG_RS20290 and ECNG_RS15050 and ECNG_RS25215 and ECNG_RS20030 and unknown genes and ECNG_RS23805 and ECNG_RS02440 and unknown gene and ECNG_RS05375 and unknown genes and (ECNG_RS17315 or ECNG_RS16980 or ECNG_RS16970 or ECNG_RS28330 or ECNG_RS19610 or ECNG_RS26195 or ECNG_RS17365) and (ECNG_RS29325 or ECNG_RS29330 or ECNG_RS29320) and ECNG_RS23810 and ECNG_RS15880 and ECNG_RS20100 and unknown gene and ECNG_RS23795 and ECNG_RS24385 and ECNG_RS07995

3. Protein biosynthesis
   -> Protein biosynthesis  (cytosol)
   Genes: ECNG_RS25470 and ECNG_RS21460 and ECNG_RS21115 and ECNG_RS12140 and ECNG_RS21560 and ECNG_RS11720 and ECNG_RS21570 and ECNG_RS15840 and ECNG_RS21535 and ECNG_RS21445 and ECNG_RS23340 and ECNG_RS23815 and ECNG_RS06945 and ECNG_RS21500 and ECNG_RS21510 and ECNG_RS21480 and (ECNG_RS21470 or ECNG_RS03430) and ECNG_RS16890 and ECNG_RS21565 and ECNG_RS16905 and ECNG_RS20820 and ECNG_RS20285 and ECNG_RS21490 and ECNG_RS21685 and ECNG_RS25475 and ECNG_RS01635 and ECNG_RS21485 and ECNG_RS22925 and ECNG_RS21575 and ECNG_RS21550 and ECNG_RS16390 and ECNG_RS21580 and ECNG_RS02365 and ECNG_RS01620 and ECNG_RS20925 and ECNG_RS21515 and unknown gene and ECNG_RS05385 and ECNG_RS00725 and ECNG_RS21555 and ECNG_RS00440 and ECNG_RS22930 and ECNG_RS02460 and ECNG_RS21505 and ECNG_RS00425 and ECNG_RS21690 and ECNG_RS12125 and ECNG_RS21465 and ECNG_RS21520 and ECNG_RS25480 and ECNG_RS14395 and unknown genes and ECNG_RS07125 and ECNG_RS23335 and ECNG_RS21525 and unknown gene and ECNG_RS21120 and ECNG_RS21495 and ECNG_RS21540 and ECNG_RS00435 and ECNG_RS21410 and ECNG_RS04650 and unknown gene and ECNG_RS12155 and ECNG_RS17870 and ECNG_RS12145 and ECNG_RS21455 and ECNG_RS20920 and ECNG_RS21880 and ECNG_RS21530 and ECNG_RS12960 and ECNG_RS21545 and (ECNG_RS03435 or ECNG_RS25220) and (ECNG_RS18915 or ECNG_RS26540) and unknown gene and ECNG_RS07945

4. RNA transcription
   -> RNA transcription  (cytosol)
   Genes: ECNG_RS16670 and ECNG_RS21450 and ECNG_RS20240 and ECNG_RS20295 and ECNG_RS25490 and unknown gene and ECNG_RS25485 and unknown genes and ECNG_RS16895 and ECNG_RS23820 and ECNG_RS20840 and unknown gene

Boundary reactions, cytosol, leaves the system: 4-Hydroxy-benzyl alcohol; 5-deoxyribose; 5-Methylthio-D-ribose; S-Adenosyl-4-methylthio-2-oxobutanoate; glycolaldehyde; Hydroquinone; Sodium; Biotin; 5-Deoxyadenosine; glycine betaine; KDO(2)-lipid IV(A) with laurate; [ThiS protein].

Boundary reactions, cytosol, both ways: 4,5-dihydroxy-2,3-pentanedione; Produced biomass; Peptidoglycan polymer (n-1 subunits); 5,6-Dimethylbenzimidazole; Sulfur; Thiocarboxy-[ThiS protein].

Boundary reactions, extracellular space, both ways: 1,5-Diaminopentane; 1-hydroxy S-ibuprofen; 1-hydroxy S-ibuprofen-glucuronide; 1-OH-midazolam-glucuronide; 1-OH-midazolam; 2-Dehydro-3-deoxy-D-gluconate; 2-Demethylmenaquinone 8; 2-hydroxy-atorvastatin-acid / ortho-hydroxy-atorvastatin acid; 2-hydroxy-atorvastatin-acyl-glucuronide; 2-hydroxy-atorvastatin-lactone / ortho-hydroxy-atorvastatin lactone; 2-hydroxy-atorvastatin-lactone-glucuronide; 2-hydroxy-S-ibuprofen; 2-hydroxy S-ibuprofen-glucuronide; 2-Oxobutanoate; 2-Hydroxycarbamazepine; 2-Hydroxy Carbamazepine Glucuronide; 2-Hydroxymetronidazole; 2-Hydroxymetronidazole Glucuronide; (3,4-dihydroxyphenyl)acetate; L-dopa; 3-hydroxy S-ibuprofen; 3-hydroxy S-ibuprofen-glucuronide; 3-Hydroxyphenylacetate; 3-methoxy-acetaminophen; 3-Hydroxycarbamazepine; 3-Hydroxy Carbamazepine Glucuronide; 3-Hydroxydesloratadine; 3-Hydroxydesloratadine Glucuronide; 3-Hydroxy N-Desethylamiodarone (3-Hydroxy_MDEA) (M8); 3-Hydroxy N-Desethylamiodarone Glucuronide (3-Hydroxy_MDEA_Glc) (M15); 3-Hydroxymorphinan; 3-Hydroxymorphinan O-Glucuronide; 4-Aminobutanoate; 4-Aminobenzoate; 4-Dehydroxytempol; 4-Dehydroxytempol 1-O-Glucuronide; 4-OH-midazolam-glucuronide; 4-Hydroxydiclofenac; 4-Hydroxydiclofenac Glucuronide; 4-Hydroxybenzyl Ketoprofen; 4-Hydroxybenzyl Ketoprofen Glucuronide; 4-Hydroxy Levamisole (M1); 4-Hydroxy Levamisole Glucuronide; 4-Hydroxymethamphetamine; 4-Hydroxymethamphetamine Glucuronide; 4-Hydroxypropanolol; 4-Hydroxypropranolol Glucuronide; 4-Hydroxytriazolam; 4-Hydroxy Triazolam Glucuronide; 4-Hydroxyvoriconazole; 4-Hydroxyvoriconazole Glucuronide; 4-OH-midazolam; 5-Aminosalicylic Acid (Mesalamine); 5-Fluorouracil; 5-Methyltetrahydrofolate; 5-Hydroxy-Sulfapyridine; 5-Hydroxy-Sulfapyridine-O-Glucuronide; 5-hydroxy-fluvastatin; 5-hydroxy-fluvastatin-glucuronide; 6-beta-OH-gliclazide; 6-beta-OH-gliclazide-glucuronide; 6-hydroxy-fluvastatin; 6-hydroxy-fluvastatin-glucuronide; 7-Aminoclonazepam; 7-beta-OH-gliclazide; 7-beta-OH-gliclazide-glucuronide; 7-Dehydrochenodeoxycholate; 3alpha,12alpha-Dihydroxy-7-oxo-5beta-cholanate; 7-hydroxy-Efavirenz; 7-hydroxy-Efavirenz Glucuronide; 8,14-Dihydroxyefavirenz; 8,14-Dihydroxyefavirenz Glucuronide; 8-hydroxy-Efavirenz; 8-hydroxy-Efavirenz Glucuronide; chenodeoxycholate; L-cysteate(1-); N-Hydroxylated Phenacetin; N-Hydroxylated Phenacetin Glucuronide; R-6-Hydroxywarfarin; R-6-Hydroxywarfarin Glucuronate; R-7-Hydroxywarfarin; R-7-Hydroxy Warfarin Glucuronate; R-8-Hydroxywarfarin; R-8-Hydroxywarfarin Glucuronate; S-4-Hydroxywarfarin; S-4-Hydroxywarfarin Glucuronate; S-6-Hydroxywarfarin; S-6-Hydroxywarfarin Glucuronate; Acetate; N-Acetyl-5-Aminosalicylic Acid; Acetyl 4-Aminobenzoylglycine; Acetyl 4-Aminobenzoylglycine Glucuronide; Acetoacetate; Acetaldehyde; N-acetyl-D-glucosamine; N-Acetylisoniazid; acetaminophen/ paracetamol; Acetaminophen Glucuronide; Acetaminophen glucuronide; Adenosine; Adenosylcobalamin; 2-Oxoglutarate; D-alanine; L-alanine; L-alanyl-L-aspartate; L-alanyl-L-glutamine; L-alanyl-L-glutamate; L-alanylglycine; L-alanyl-L-histidine; L-alanyl-L-leucine; L-alanyl-L-threonine; Allantoin; 4-Hydroxyalprazolam; 4-Hydroxyalprazolam Glucuronide; Alpha-Hydroxyalprazolam; Alpha-Hydroxyalprazolam Glucuronide; Desmethylalfentanil (AM14); Desmethylalfentanil Glucuronide (AM14 Glucuronide); AM1c (cyclosporine); AM1c-glucuronide (cyclosporine); N-(4-Hydroxyphenyl)Propanamide (AM5); N-(4-Hydroxyphenyl)Propanamide Glucuronide (AM5 Glucuronide); Desmethylnoralfentanil (AM6); Desmethylnoralfentanil Glucuronide (AM6 Glucuronide); Amiodarone; Carboxylamiodarone (M12); Carboxylamiodarone Glucuronide (M19); Amiodarone Glucuronide (M16); 4-Aminobenzoylglycine; 4-Aminobenzoylglycine Glucuronide; Oxidation Product Of M3 M6; Amantadine M6 Glucuronide; 7-Amino Nitrozepam; L-arabinose; Arbutin; L-arginine; L-asparagine; arsenite; arsenate; L-aspartate; atorvastatin-acid; atorvastatin-acyl-glucuronide / G2; atorvastatin-ether-glucuronide -G1; atorvastatin-lactone; atorvastatin-lactone-ether-glucuronide / G3; (Bis-(P-Hydroxyphenyl)-Pyridyl-2-Methane; Bis-(P-Hydroxy-Phenyl)-Pyridyl-2-Methane Glucuronide; BILR 355; BILR M10; BILR M12.

Boundary reactions, extracellular space, both ways: BILR M14; BILR M15; BILR M16; BILR M7; Bosentan; Bosentan Glucuronide; Biotin; Butyrate; butanesulfonate; benzoate; Benzoic Acid Glucuronide; Benzamide; calcium(2+); S-carboxy ibuprofen; S-carboxy ibuprofen glucuronide; Cob(I)alamin; Cob(II)alamin; Carbamazepine; Carbamazepine Glucuronide; Cadmium; CD6168; CD6168 Glucuronide; L-cysteinylglycine; Chloramphenicol; Chloramphenicol 3-Glucuronide; Choline; Cholate; Citrate; Chloride; Celecoxib; Carboxycelecoxib; Carboxycelecoxib Glucuronide; Celecoxib Glucuronide; Clopidogrel Carboxylic Acid; Clopidogrel Acyl-Beta-D-Glucuronide; Carbon dioxide; Co2+; L-Carnitine; cerivastatin-M1; cerivastatin-M23; cytosine; crotonobetaine; Cu2+; cerivastatin-M1-glucuronide; cerivastatin-M23-glucuronide; Cyanate; Cytidine; Clonazepam; Deaminated Amiodarone (M5); Deaminated Amiodarone Glucuronide (M14); 2-deoxyadenosine; Diclofenac; Diclofenac Acyl Glucuronide; Deoxycytidine; Di-N-Desethylamiodarone (DDEA); Di-N-Desethylamiodarone Glucuronide Conjugate (DDEA_Glc); Desmethylastemizole; Desmethylastemozole Glucuronide; Gemcitabine; 2,2-Difluorodeoxyuridine; Deoxyguanosine; 5,6-Dihydro-5-fluorouracil; 2,3-dihydroxicinnamic acid; 3-(2,3-Dihydroxyphenyl)propanoate; Digoxin; Digoxin 16-Glucuronide; Deoxyinosine; Deleobuvir; Deleobuvir Glucuronide; Dimethylamine; Dimethyl sulfide; Dimethyl sulfoxide; 5-O-Desmethyl Donepezil; 6-O-Desmethyldonepezil; Donepezil Metabolite M11; Donepezil Metabolite M12; Donepezil Metabolite M13; Donepezil Metabolite M14; Donepezil Metabolite M9; Etravarine Dihydroxylated (M4, M5, M6); Etravarine Dihydroxylated Glucuronide; Dihydroxyvoriconazole; Dihydroxyvoriconazole Glucuronide; Dopamine; 2-deoxy-D-ribose; Deoxyuridine; Dextrorphan; Dextrorphan O-Glucuronide; Efavirenz; Efavirenz Glucuronide; Eltrombopag; Eltrombopag Glucuronide (M2); Eltrombopag M3 (Glucuronide Conjugate); Eltrombopag M4 (Glucuronide Conjugate); Estradiol c; 17beta-estradiol 3-glucosiduronic acid; Estriol c; 16-Glucuronide-estriol; Estrone cytosol; estrone 3-glucosiduronic acid; Ethanolamine; ethanesulfonate; Ethanol; Ezetimibe; Ezetimibe Glucuronide; formaldehyde; 5-Fluorocytosine; Fe2+; Fe3+; Ferrichrome; Folate; Formate; D-Fructose; D-Fructuronate; L-Fucose 1-phosphate; Fumarate; fluvastatin; fluvstatin-glucuronide; des-isopropyl-dihydro-fluvastatin-tetranor; des-isopropyl-dihydro-fluvastatin-tetranor-glucuronide; D-Glucose 6-phosphate; D-Galactose; D-Galactarate; D-Galactonate; galactitol; D-Galacturonate; D-Glucosamine; gamma-butyrobetaine; glucuronide-conjugate of 3-methoxy-acetaminophen; D-glucose; D-gluconate; D-glucarate(2-); D-glucuronate; L-glutamine; Galantamine; Galantamine Glucuronide; L-glutamate; Glycine; Glycyl-L-asparagine; Glycyl-L-aspartate; glycine betaine; Glycerol; Glycerol 3-phosphate; glycolate; Gly-Cys; Glycyl-L-glutamine; Glycyl-L-glutamate; Glycylleucine; Glycyl-L-methionine; Glycylphenylalanine.

Boundary reactions, extracellular space, both ways: Glycylproline; Glycyl-L-tyrosine; Gemfibrozil; Gemfibrozil 1-O-Beta-Glucuronide; Gemfibrozil M1 (4-Ring Hydroxylated Metabolite); Gemfibrozil M2 (Benzyl Alcohol Metabolite); Gemfibrozil M3 (Benzoic Acid Metabolite); M3 Glucuronide; M2 Glucuronide; M1 Glucuronide; Guanosine; glucuronide-thiomethyl-acetaminophen conjugate; proton; Hydrogen; Water; Hexadecanoate (n-C16:0); hexanesulfonate; Hg2+; L-histidine; Hesperetin; Hesperetin 3,7-Diglucuronide; Hesperetin 3-O-Glucuronide (Aglycone Of Hesperidin); Hesperetin 3-O-Sulfate; Hesperetin 3-O-Glucuronide 7-Sulfate; Hesperetin 7-O-Glucuronide (Aglycone Of Hesperidin); Hesperetin 7-O-Sulfate; Hesperetin 7-O-Glucuronide 3-Sulfate; Hypoxanthine; ibuprofen-S; ibuprofen acyl glucuronide; L-Idonate; L-isoleucine; Indomethacin; Indomethacin Glucuronide; indole-3-acetate; Indole; Inosine; Indinavir; Indanyl Glucuronide M1; Isethionic acid; Isoniazid; Isosorbide 5-Mononitrate; Isosorbide 5-Mononitrate 2-Beta-D-Glucuronide; potassium; Ketoprofen (2-(3-Benzoylphenyl)Propionic Acid); Ketoprofen Glucuronide; D-lactate; L-lactate; Lactulose; Lactose; L-leucine; Losartan-E3174/ losartan-M6; Losartan; Losartan-N1-glucuronide; Losartan-M4 (glucuronide derivative); Losartan-N2-glucuronide / Losartan-M7; L-lysine; L-malate; Maltose; Maltohexaose; maltotriose; D-Mannose; D-Mannose 6-phosphate; mannotriose (beta-1,4); Midazolam; Midazolam Glucuronide; Midazolam-Glucuronide; Melibiose; methanol; D-Methionine; L-methionine; L-methionyl-L-alanine; L-methionine-R-sulfoxide; L-Methionine Sulfoxide; magnesium; Misonidazole; Misonidazole Glucuronide; Mn2+; D-Mannitol; 3-(n-Morpholino)Propanesulfonic Acid; Menaquinone 7; Menaquinone 8; Morphine; Morphine 3-Glucuronide; Morphine 6-Glucuronide; methanesulfonate; Metronidazole; Metronidazole Beta-D-Glucuronide; Sodium; Nicotinate; Nicotinamide; Nitrosochloramphenicol; Ammonium; NMN; Nitrite; Nitrate; Nisoldipine (M5); Nisoldipine (M5) Glucuronide; Norverapamil; Norverapamil Glucuronide; Nitrazepam, Benzalin, Neozepam; O2; octadecanoate (n-C18:0); O-Desmethylepigalantamine; O-Desmethylepigalantamine Glucuronide; O-Desmethylgalantamine; O-Desmethylgalantamine Glucuronide; Etravarine Monohydroxylated (M1, M2, M3); Etravarine Monohydroxylated Glucuronide (M7); P-Hydroxyphenobarbital; Phenobarbital O-Glucuronide; Ornithine; phenylacetate; Lead; p-Cresol; L-phenylalanine; Protoheme; p-hydroxyphenylpropionic acid; 3-(3-Hydroxyphenyl)Propionate Glucuronide; Phenacetin Glucuronide; hydrogenphosphate; Pimelate; (R)-Pantothenate; Propionate; Diphosphate; Phenylpropanoate; L-proline; Probenecid; Probenecid Acyl Beta-D-Glucuronide; Prontosil; Prontosil Glucuronide; Propranolol; Propranolol Glucuronide; Paroxetine Mi; Paroxetine Mii; Paroxetine Mii Glucuronide; Paroxetine Mi Glucuronide; Putrescine; pitavastatin; pitavastatin-glucuronide; pravastatin; pravastatin glucuronide; Pyridoxamine; Pyridoxal; Pyridoxine; Ubiquinone-8; R406; Lactam N-Glucuronide Of R406; R529; Glucuronide R529.

Boundary reactions, extracellular space, both ways: R788 (Fostamatinib); Regorafenib; regorafenib-N-ß-glucuronide; Repaglinide; Repaglinide Acyl-Beta-D-Glucuronide; D-ribose; Riboflavin; SKF 104557 (N-Despropyl Ropinirole); SKF 104557 Carbamyl Glucuronide; SKF 96990; SKF 96990 Glucuronide; Hydroxy Ropinirole; SKF 89124 Glucuronide; rosuvastatin; rosuvastatin-glucuronide; Salicin; Sb-611855 (Intermediate Of M3); Sb_Y (Intermediate Of M4); D-glucitol; SCH 488128; SCH 57871; SCH 57871 Glucuronide; selenate; selenite; D-serine; L-serine; Nw 1689 (N-Dealkylated Safinamide); Nw 1689 Acyl Glucuronide; Sulfathiazole; Sulfathiazole Glucuronide; Siroheme; simvastatin-acyl-glucuronide; 2-Sulfamoylacetylphenol; 2-Sulfamoylacetylphenol Glucuronide; simvastatin dihydroxy acid form; SN-38; SN38 glucuronide; sulfate; Spermidine; Sulfinpyrazone; Sulfinpyrazone Glucuronide; Sulfinpyrazone Sulfone; Sulfinpyrazone Sulfone Glucuronide; Sitagliptin; Sitagliptin M3 (Ether Glucuronide Conjugate Of A Hydroxylated Derivative); Sitagliptin M4 (N-Carbomyl Glucuronide Conjugate); Succinate; Sucrose; sulfoacetate; D-Tagaturonate; N-(2-Methyl-3-Chlorophenyl)-Anthranilic Acid; Taurine; Troglitazone; Troglitazone Glucuronide; 5,6,7,8-Tetrahydrofolate; Thiamin; L-threonine; thiomethyl-sulphoxide-conjugate-acetaminophen; Thymidine; Tolfenamic Acid; Tolfenamic Acid 1A; Tolfenamic Acid 1B; Tolfenamic Acid 1X; Tolfenamic Acid 2; Tolfenamic Acid 2A; Tolfenamic Acid 3; Tolfenamic Acid 4; N-(2-Hydroxymethyl-3-Chlorophenyl)-Anthranilic Acid; N-(2-Hydroxymethyl-3-Chloro-4-Hydroxyphenyl)-Anthranilic Acid; N-(2-Formyl-3-Chlorophenyl) Anthranilic Acid; N-(2-Methyl-3- Chloro-4-Hydroxyphenyl)-Anthranilic Acid; Tolfenamic Acid M4A; N-(2-Methyl-3-Chloro-5-Hydroxyphenyl)-Anthranilic Acid; Tolfenamic Acid M5A; Tolfenamic Acid M5B; N-(2-Carboxy-3-Chlorophenyl)-Anthranilic Acid; N-(2-Methyl-3-Chloro-4-Metoxyphenyl)-Anthranilic Acid; Telmisartan; Telmisartan Glucuronide; trimethylamine; thiomethyl-conjugate-acetaminophen; Trimethylamine N-oxide; Tolcapone; Tolcapone N-Acetyl Amino Metabolite; Tolcapone N-Acetyl Amino Glucuronide; Tolcapone Amine Derivative; Tolcapone Amine Glucuronide; Tolcapone 3-Beta-D-Glucuronide; Tempol 1-O-Glucuronide And 4-O-Glucoside; Tempol 4-O-Glucoside; Tempol 4-O-Glucuronide; Tempol Hydroxylamine; Trehalose; L-tryptophan; thiomethyl-sulphoxide-acetaminophen-glucuronide; thiosulfate(2-); tetradecanoate (n-C14:0); L-tyrosine; uracil; Uridine; L-valine; Xanthine; aldehydo-D-xylose; Zinc.

Genes: ECNG_RS20290, ECNG_RS15050, ECNG_RS25215, ECNG_RS20030, ECNG_RS23805, ECNG_RS02440, ECNG_RS05375, ECNG_RS17315, ECNG_RS16980, ECNG_RS16970, ECNG_RS28330, ECNG_RS19610, ECNG_RS26195, ECNG_RS17365, ECNG_RS29325, ECNG_RS29330, ECNG_RS29320, ECNG_RS23810, ECNG_RS15880, ECNG_RS20100, ECNG_RS23795, ECNG_RS24385, ECNG_RS07995, ECNG_RS25470, ECNG_RS21460, ECNG_RS21115, ECNG_RS12140, ECNG_RS21560, ECNG_RS11720, ECNG_RS21570, ECNG_RS15840, ECNG_RS21535, ECNG_RS21445, ECNG_RS23340, ECNG_RS23815, ECNG_RS06945, ECNG_RS21500, ECNG_RS21510, ECNG_RS21480, ECNG_RS21470, ECNG_RS03430, ECNG_RS16890, ECNG_RS21565, ECNG_RS16905, ECNG_RS20820, ECNG_RS20285, ECNG_RS21490, ECNG_RS21685, ECNG_RS25475, ECNG_RS01635, ECNG_RS21485, ECNG_RS22925, ECNG_RS21575, ECNG_RS21550, ECNG_RS16390, ECNG_RS21580, ECNG_RS02365, ECNG_RS01620, ECNG_RS20925, ECNG_RS21515, ECNG_RS05385, ECNG_RS00725, ECNG_RS21555, ECNG_RS00440, ECNG_RS22930, ECNG_RS02460, ECNG_RS21505, ECNG_RS00425, ECNG_RS21690, ECNG_RS12125, ECNG_RS21465, ECNG_RS21520, ECNG_RS25480, ECNG_RS14395, ECNG_RS07125, ECNG_RS23335, ECNG_RS21525, ECNG_RS21120, ECNG_RS21495, ECNG_RS21540, ECNG_RS00435, ECNG_RS21410, ECNG_RS04650, ECNG_RS12155, ECNG_RS17870, ECNG_RS12145, ECNG_RS21455, ECNG_RS20920, ECNG_RS21880, ECNG_RS21530, ECNG_RS12960, ECNG_RS21545, ECNG_RS03435, ECNG_RS25220, ECNG_RS18915, ECNG_RS26540, ECNG_RS07945, ECNG_RS16670, ECNG_RS21450, ECNG_RS20240, ECNG_RS20295, ECNG_RS25490, ECNG_RS25485, ECNG_RS16895, ECNG_RS23820, ECNG_RS20840

Subsystem: Exchange/demand reaction